Galactose Degradation/Leloir Pathway (SMP0431801)

Organism: Paraprevotella xylaniphila YIT 11841
Category: Metabolite Pathway / Metabolic
Propagated by homology from SMP0000903

Description
The degradation of galactose, also known as Leloir pathway, requires 3 main enzymes once Beta-D-galactose has been converted to galactose through an Aldose-1-epimerase. These are: galactokinase , galactose-1-phosphate uridylyltransferase and UDP-glucose 4-epimerase. Beta-D-galactose can be uptaken from the environment through a galactose proton symporter. It can also be produced by lactose degradation involving a lactose permease to uptake lactose from the environment and a beta-galactosidase to turn lactose into Beta-D-galactose. Galactose is degraded through the following process: Beta-D-galactose is introduced into the cytoplasm through a galactose proton symporter, or it can be synthesized from an alpha lactose that is introduced into the cytoplasm through a lactose permease. Alpha lactose interacts with water through a beta-galactosidase resulting in a beta-D-glucose and beta-D-galactose. Beta-D-galactose is isomerized into D-galactose. D-Galactose undergoes phosphorylation through a galactokinase, hence producing galactose 1 phosphate. On the other side of the pathway, a gluose-1-phosphate (product of the interaction of alpha-D-glucose 6-phosphate with a phosphoglucomutase resulting in a alpha-D-glucose-1-phosphate, an isomer of Glucose 1-phosphate, or an isomer of Beta-D-glucose 1-phosphate) interacts with UTP and a hydrogen ion in order to produce a uridine diphosphate glucose. This is followed by the interaction of galactose-1-phosphate with an established amount of uridine diphosphate glucose through a galactose-1-phosphate uridylyltransferase, which in turn output a glucose-1-phosphate and a uridine diphosphate galactose. The glucose -1-phosphate is transformed into a uridine diphosphate glucose through UTP--glucose-1-phosphate uridylyltransferase. The product, uridine diphosphate glucose, can undergo a reversible reaction in which it can be turned into uridine diphosphategalactose through an UDP-glucose 4-epimerase, and so the cycle can keep going as long as more lactose or galactose is imported into the cell.